Nitrogen metabolism - Ralstonia solanacearum CMR15
KEGG pathway rsm00910
Organism: Ralstonia solanacearum CMR15 (Prokaryotes > Bacteria > Betaproteobacteria > Ralstonia)
The steps and any description are KEGG's general ones. This genome's genes are matched to them by orthology.
Class: Metabolism > Energy metabolism

## Dissimilatory nitrate reduction, nitrate => ammonia (module M00530, complete in this genome)
Step 1: Nitrate => Nitrite. Nitrite + Acceptor + H2O <=> Nitrate + Reduced acceptor (R00798, EC 1.7.99.-). Catalysed by nitrate reductase / nitrite oxidoreductase, alpha subunit: narG (CMR15_mp20057); nitrate reductase / nitrite oxidoreductase, beta subunit: narH (CMR15_mp20058); assimilatory nitrate reductase catalytic subunit: napA (CMR15_mp20322); nitrate reductase gamma subunit: narI (CMR15_mp20060). Alternatively: Nitrate + Hydroquinone <=> Nitrite + Quinone + H2O (R09497, EC 1.7.5.1). Catalysed by nitrate reductase / nitrite oxidoreductase, alpha subunit: narG; nitrate reductase / nitrite oxidoreductase, beta subunit: narH; nitrate reductase gamma subunit: narI.
Step 2: Nitrite => Ammonia. Ammonia + 3 NAD+ + 2 H2O <=> Nitrite + 3 NADH + 3 H+ (R00787, EC 1.7.1.15, 1.7.1.4). Catalysed by nitrite reductase (NADH) large subunit: nirB (CMR15_mp20325); nitrite reductase (NADH) small subunit: nirD (CMR15_mp20324); nitrite reductase [NAD(P)H] large subunit: CMR15_mp20323.

## Denitrification, nitrate => nitrogen (module M00529, partly present)
Step 1: Nitrate <=> Nitrite. Reaction R00798 (narG, narH, napA, narI), as in step 1 of module M00530.
Step 2: Nitrite => Nitric oxide. Nitric oxide + H2O + Ferricytochrome c <=> Nitrite + Ferrocytochrome c + H+ (R00783, EC 1.7.2.1). Catalysed by nitrite reductase (NO-forming): aniA (CMR15_mp30147). Alternatively: Nitric oxide + H2O + Oxidized azurin <=> Nitrite + Reduced azurin + H+ (R00785, EC 1.7.2.1). Catalysed by nitrite reductase (NO-forming): aniA.
Step 3: Nitric oxide => Nitrous oxide. 2 Nitric oxide + 2 Ferrocytochrome c + 2 H+ <=> Nitrous oxide + 2 Ferricytochrome c + H2O (R00294, EC 1.7.2.5). Catalysed by nitric oxide reductase subunit B: norB (CMR15_mp30149).
Step 4: Nitrous oxide => Nitrogen. Nitrogen + 2 Ferricytochrome c + H2O <=> Nitrous oxide + 2 Ferrocytochrome c + 2 H+ (R02804, EC 1.7.2.4). Catalysed by nitrous-oxide reductase: nosZ (CMR15_mp30016).

## Further reactions
* Nitrite => Ammonia. Ammonia + 3 NADP+ + 2 H2O <=> Nitrite + 3 NADPH + 3 H+ (R00789, EC 1.7.1.4). Catalysed by nitrite reductase [NAD(P)H] large subunit: CMR15_mp20323.
* Ammonia => L-Glutamine. ATP + L-Glutamate + Ammonia <=> ADP + Orthophosphate + L-Glutamine (R00253, EC 6.3.1.2). Catalysed by glutamine synthetase: glnA (CMR15_mp10870).
* L-Glutamate <=> Ammonia. L-Glutamate + NAD+ + H2O <=> 2-Oxoglutarate + Ammonia + NADH + H+ (R00243, EC 1.4.1.3). Catalysed by glutamate dehydrogenase (NAD(P)+): gdhA (CMR15_30426).
* L-Glutamate <=> Ammonia. L-Glutamate + NADP+ + H2O <=> 2-Oxoglutarate + Ammonia + NADPH + H+ (R00248, EC 1.4.1.13, 1.4.1.3). Catalysed by glutamate dehydrogenase (NAD(P)+): gdhA; glutamate synthase (NADPH) large chain: gltB (CMR15_10430); glutamate synthase (NADPH) small chain: gltD (CMR15_10431).
* L-Glutamine => L-Glutamate. 2 L-Glutamate + NADP+ <=> L-Glutamine + 2-Oxoglutarate + NADPH + H+ (R00114, EC 1.4.1.13). Catalysed by glutamate synthase (NADPH) large chain: gltB; glutamate synthase (NADPH) small chain: gltD.
* CO2 => HCO3-. HCO3- + H+ <=> CO2 + H2O (R10092, EC 4.2.1.1). Catalysed by carbonic anhydrase: can (CMR15_30670), can (CMR15_mp10079).
* 2-Nitropropane => Nitrite. Ethylnitronate + Oxygen + Reduced FMN <=> Acetaldehyde + Nitrite + FMN + H2O (R00025, EC 1.13.12.16). Catalysed by nitronate monooxygenase: conserved protein of unknown function (CMR15_30692), CMR15_30796, CMR15_mp10278, CMR15_mp10281.
* Nitrile => Ammonia. Nitrile + 2 H2O <=> Carboxylate + Ammonia (R00540, EC 3.5.5.1). Catalysed by nitrilase: CMR15_11830.

## Other genes on the map
* CMR15_mp20055: Putative nitrite/nitrate transporter transmembrane protein [K02575]
* narK (CMR15_mp20056): nitrite extrusion protein (MFS family) [K02575]
* nitrate transporter (CMR15_mp20326): Major facilitator superfamily MFS_1 [K02575]
* nasF (CMR15_30526): Nitrate ABC transporter, periplasmic component [K15576]
* nasE (CMR15_30527): nitrate ABC transporter [K15577]
* nasD (CMR15_30528): nitrate ABC transporter, ATP-binding component [K15578; EC 7.3.2.4]

## Modules complete in this genome
* Dissimilatory nitrate reduction, nitrate => ammonia (M00530)
